Cardiolipin Biosynthesis CL(18:4(6Z,9Z,12Z,15Z)/18:0/14:0/18:4(6Z,9Z,12Z,15Z)) (SMP0660021)

Organism: Rattus norvegicus
Category: Metabolite Pathway / Metabolic
Propagated by homology from SMP0219441

Summary:
Cardiolipin (CL) is an important component of the inner mitochondrial membrane where it constitutes about 20% of the total lipid composition. It is essential for the optimal function of numerous enzymes that are involved in mitochondrial energy metabolism (Wikipedia). Cardiolipin biosynthesis occurs mainly in the mitochondria, but there also exists an alternative synthesis route for CDP-diacylglycerol that takes place in the endoplasmic reticulum. This second route may supplement this pathway. All membrane-localized enzymes are coloured dark green in the image. First, dihydroxyacetone phosphate (or glycerone phosphate) from glycolysis is used by the cytosolic enzyme glycerol-3-phosphate dehydrogenase [NAD(+)] to synthesize sn-glycerol 3-phosphate. Second, the mitochondrial outer membrane enzyme glycerol-3-phosphate acyltransferase esterifies an acyl-group to the sn-1 position of sn-glycerol 3-phosphate to form 1-acyl-sn-glycerol 3-phosphate (lysophosphatidic acid or LPA). Third, the enzyme 1-acyl-sn-glycerol-3-phosphate acyltransferase converts LPA into phosphatidic acid (PA or 1,2-diacyl-sn-glycerol 3-phosphate) by esterifying an acyl-group to the sn-2 position of the glycerol backbone. PA is then transferred to the inner mitochondrial membrane to continue cardiolipin synthesis. Fourth, magnesium-dependent phosphatidate cytidylyltransferase catalyzes the conversion of PA into CDP-diacylglycerol. Fifth, CDP-diacylglycerol--glycerol-3-phosphate 3-phosphatidyltransferase synthesizes phosphatidylglycerophosphate (PGP). Sixth, phosphatidylglycerophosphatase and protein-tyrosine phosphatase dephosphorylates PGP to form phosphatidylglycerol (PG). Last, cardiolipin synthase catalyzes the synthesis of cardiolipin by transferring a phosphatidyl group from a second CDP-diacylglycerol to PG. It requires a divalent metal cation cofactor.

References:
PMID 15057822, PMID 22673903, PMID 15489334, PMID 15632090